One subsystem of gapfilled_cpd00006_c0 (C-CoMP-STC/GEM-mit1002), a genome-scale metabolic model of an organism or community that the file does not name: 5 reactions and 4 genes.
The model file names no subsystems; reactions are grouped by the subsystem or pathway that their identifiers have in BiGG, VMH, KEGG or MetaCyc, so a group may be only a fragment of its pathway.

1. 3-Oxopropanoate:NAD+ oxidoreductase (decarboxylating, CoA-acetylating), EC 1.2.1.18, 1.2.1.27
   NAD + CoA + 3-Oxopropanoate <-> NADH + CO2 + Acetyl-CoA  (cytosol)
   Genes: 3217

2. 3-aminopropanal:NAD+ oxidoreductase, EC 1.2.1.-, 1.2.1.19, 1.2.1.3
   NADH + 2 H+ + beta-Alanine <-> H2O + NAD + 3-Aminopropanal  (cytosol)
   Genes: 517 or 3212

3. (R)-Pantoate:beta-alanine ligase (AMP-forming), EC 6.3.2.1
   ATP + beta-Alanine + Pantoate -> PPi + AMP + 2 H+ + PAN  (cytosol)
   Genes: 3574

4. beta-alanine:2-oxoglutarate aminotransferase, EC 2.6.1.19, 2.6.1.55
   2-Oxoglutarate + beta-Alanine <-> L-Glutamate + 3-Oxopropanoate  (cytosol)

5. L-Alanine:3-oxopropanoate aminotransferase, EC 2.6.1.18
   L-Alanine + 3-Oxopropanoate <-> Pyruvate + beta-Alanine  (cytosol)

Subsystem: beta-Alanine metabolism